One subsystem of s_thermophilus_LMD_9 (BioSystemsUM/lab_models), a genome-scale metabolic model of an organism or community that the file does not name: 3 reactions and 4 genes.

1. Serine O-acetyltransferase, EC 2.3.1.30
   L-Serine + Acetyl-CoA ⇌ O-Acetyl-L-serine + CoA  (cytoplasm)
   Genes: STER_1218
   KEGG R00586

2. Cysteine synthase, EC 2.5.1.47
   Hydrogen sulfide + O-Acetyl-L-serine → L-Cysteine + H+ + Acetate  (cytoplasm)
   Genes: STER_1230 or STER_1554
   KEGG R00897

3. O-succinylhomoserine lyase (H2S), EC 2.5.1.48
   Hydrogen sulfide + O-Succinyl-L-homoserine → L-Homocysteine + H+ + Succinate  (cytoplasm)
   Genes: STER_0500
   KEGG R01288

Genes: STER_1230, STER_1554, STER_1218, STER_0500

Subsystem: Sulfur metabolism